A KEGG organism pathway
Organism: Paenarthrobacter sp. R1 (Prokaryotes > Bacteria > Actinomycetota > Paenarthrobacter)
Derived from the reference map by orthology, which does not show that the pathway is active here.
Only part of this genome's gene assignments is listed here.

Reaction sequence 1 (genes listed for only part of it):
(1) L-Leucine <=> 4-Methyl-2-oxopentanoate. L-Leucine + 2-Oxoglutarate <=> 4-Methyl-2-oxopentanoate + L-Glutamate (R01090, EC 2.6.1.42). Catalysed by branched-chain amino acid aminotransferase: QN084_02405.
(2) 4-Methyl-2-oxopentanoate + Enzyme N6-(lipoyl)lysine => [Dihydrolipoyllysine-residue (2-methylpropanoyl)transferase] S-(3-methylbutanoyl)dihydrolipoyllysine. 4-Methyl-2-oxopentanoate + Thiamin diphosphate <=> 3-Methyl-1-hydroxybutyl-ThPP + CO2 (R07601, EC 1.2.4.4). Catalysed by 2-oxoisovalerate dehydrogenase E1 component subunit alpha: QN084_02595, pdhA (QN084_05435), pdhA (QN084_09130), pdhA (QN084_18845); 2-oxoisovalerate dehydrogenase E1 component subunit beta: QN084_02600, QN084_05430, QN084_09125, QN084_18850; 2-oxoisovalerate dehydrogenase E1 component: QN084_23960. Then: 3-Methyl-1-hydroxybutyl-ThPP + Enzyme N6-(lipoyl)lysine <=> [Dihydrolipoyllysine-residue (2-methylpropanoyl)transferase] S-(3-methylbutanoyl)dihydrolipoyllysine + Thiamin diphosphate (R07602, EC 1.2.4.4). Catalysed by 2-oxoisovalerate dehydrogenase E1 component subunit alpha: QN084_02595, pdhA; 2-oxoisovalerate dehydrogenase E1 component subunit beta: QN084_02600, QN084_05430, QN084_09125, QN084_18850; 2-oxoisovalerate dehydrogenase E1 component: QN084_23960.
(3) [Dihydrolipoyllysine-residue (2-methylpropanoyl)transferase] S-(3-methylbutanoyl)dihydrolipoyllysine => 3-Methylbutanoyl-CoA + Enzyme N6-(dihydrolipoyl)lysine. 3-Methylbutanoyl-CoA + Enzyme N6-(dihydrolipoyl)lysine <=> CoA + [Dihydrolipoyllysine-residue (2-methylpropanoyl)transferase] S-(3-methylbutanoyl)dihydrolipoyllysine (R04097, EC 2.3.1.168). Catalysed by 2-oxoisovalerate dehydrogenase E2 component (dihydrolipoyl transacylase): QN084_05425, QN084_09120, QN084_18855.
(4) Enzyme N6-(dihydrolipoyl)lysine => Enzyme N6-(lipoyl)lysine. Enzyme N6-(dihydrolipoyl)lysine + NAD+ <=> Enzyme N6-(lipoyl)lysine + NADH + H+ (R07618, EC 1.8.1.4). Catalysed by dihydrolipoyl dehydrogenase: lpdA (QN084_19905), lpdA (QN084_23200).
(5) From the product of step 3: 3-Methylbutanoyl-CoA => 3-Methylcrotonyl-CoA. Reaction R04095.
(6) 3-Methylcrotonyl-CoA => 3-Methylglutaconyl-CoA. ATP + 3-Methylcrotonyl-CoA + HCO3- <=> ADP + Orthophosphate + 3-Methylglutaconyl-CoA (R04138, EC 6.4.1.4). Catalysed by 3-methylcrotonyl-CoA carboxylase alpha subunit: QN084_18875; 3-methylcrotonyl-CoA carboxylase beta subunit: QN084_18870.
(7) 3-Methylglutaconyl-CoA <=> (S)-3-Hydroxy-3-methylglutaryl-CoA. Reaction R02085.
(8) (S)-3-Hydroxy-3-methylglutaryl-CoA => Acetoacetate. Reaction R01360.

Further reactions:
- Propanoyl-CoA => (S)-Methylmalonyl-CoA. ATP + Propanoyl-CoA + HCO3- <=> ADP + Orthophosphate + (S)-Methylmalonyl-CoA (R01859, EC 6.4.1.3). Catalysed by acetyl-CoA/propionyl-CoA/long-chain acyl-CoA carboxylase, biotin carboxylase, biotin carboxyl carrier protein: QN084_11060, QN084_18325; propionyl-CoA/long-chain acyl-CoA carboxylase carboxyl transferase subunit: QN084_18370.
- 3-Methyl-2-oxobutanoic acid + Thiamin diphosphate => 2-Methyl-1-hydroxypropyl-ThPP. 3-Methyl-2-oxobutanoic acid + Thiamin diphosphate <=> 2-Methyl-1-hydroxypropyl-ThPP + CO2 (R07599, EC 1.2.4.4). Catalysed by 2-oxoisovalerate dehydrogenase E1 component subunit alpha: QN084_02595, pdhA; 2-oxoisovalerate dehydrogenase E1 component subunit beta: QN084_02600, QN084_05430, QN084_09125, QN084_18850; 2-oxoisovalerate dehydrogenase E1 component: QN084_23960.
- 2-Methyl-1-hydroxypropyl-ThPP + Enzyme N6-(lipoyl)lysine <=> [Dihydrolipoyllysine-residue (2-methylpropanoyl)transferase] S-(2-methylpropanoyl)dihydrolipoyllysine + Thiamin diphosphate (R07600, EC 1.2.4.4). Catalysed by 2-oxoisovalerate dehydrogenase E1 component subunit alpha: QN084_02595, pdhA; 2-oxoisovalerate dehydrogenase E1 component subunit beta: QN084_02600, QN084_05430, QN084_09125, QN084_18850; 2-oxoisovalerate dehydrogenase E1 component: QN084_23960.
- (S)-3-Methyl-2-oxopentanoic acid + Thiamin diphosphate => 2-Methyl-1-hydroxybutyl-ThPP. (S)-3-Methyl-2-oxopentanoic acid + Thiamin diphosphate <=> 2-Methyl-1-hydroxybutyl-ThPP + CO2 (R07603, EC 1.2.4.4). Catalysed by 2-oxoisovalerate dehydrogenase E1 component subunit alpha: QN084_02595, pdhA; 2-oxoisovalerate dehydrogenase E1 component subunit beta: QN084_02600, QN084_05430, QN084_09125, QN084_18850; 2-oxoisovalerate dehydrogenase E1 component: QN084_23960.
- Enzyme N6-(lipoyl)lysine + 2-Methyl-1-hydroxybutyl-ThPP => [Dihydrolipoyllysine-residue (2-methylpropanoyl)transferase] S-(2-methylbutanoyl)dihydrolipoyllysine + Thiamin diphosphate. 2-Methyl-1-hydroxybutyl-ThPP + Enzyme N6-(lipoyl)lysine <=> [Dihydrolipoyllysine-residue (2-methylpropanoyl)transferase] S-(2-methylbutanoyl)dihydrolipoyllysine + Thiamin diphosphate (R07604, EC 1.2.4.4). Catalysed by 2-oxoisovalerate dehydrogenase E1 component subunit alpha: QN084_02595, pdhA; 2-oxoisovalerate dehydrogenase E1 component subunit beta: QN084_02600, QN084_05430, QN084_09125, QN084_18850; 2-oxoisovalerate dehydrogenase E1 component: QN084_23960.
- [Dihydrolipoyllysine-residue (2-methylpropanoyl)transferase] S-(2-methylbutanoyl)dihydrolipoyllysine => (S)-2-Methylbutanoyl-CoA + Enzyme N6-(dihydrolipoyl)lysine. (S)-2-Methylbutanoyl-CoA + Enzyme N6-(dihydrolipoyl)lysine <=> CoA + [Dihydrolipoyllysine-residue (2-methylpropanoyl)transferase] S-(2-methylbutanoyl)dihydrolipoyllysine (R03174, EC 2.3.1.168). Catalysed by 2-oxoisovalerate dehydrogenase E2 component (dihydrolipoyl transacylase): QN084_05425, QN084_09120, QN084_18855.
- (S)-2-Methylbutanoyl-CoA => 2-Methylbut-2-enoyl-CoA. (S)-2-Methylbutanoyl-CoA + Acceptor <=> 2-Methylbut-2-enoyl-CoA + Reduced acceptor (R03172, EC 1.3.8.5). Catalysed by short-chain 2-methylacyl-CoA dehydrogenase: QN084_18880.
- 2-Methylbut-2-enoyl-CoA => (2S,3S)-3-Hydroxy-2-methylbutanoyl-CoA. (2S,3S)-3-Hydroxy-2-methylbutanoyl-CoA <=> 2-Methylbut-2-enoyl-CoA + H2O (R04204, EC 4.2.1.17). Catalysed by enoyl-CoA hydratase: QN084_14070.
- 2-Methylacetoacetyl-CoA => Propanoyl-CoA + Acetyl-CoA. Propanoyl-CoA + Acetyl-CoA <=> CoA + 2-Methylacetoacetyl-CoA (R00927, EC 2.3.1.16). Catalysed by acetyl-CoA acyltransferase: QN084_20100.
- Acetyl-CoA <=> Acetoacetyl-CoA. 2 Acetyl-CoA <=> CoA + Acetoacetyl-CoA (R00238, EC 2.3.1.16, 2.3.1.9). Catalysed by acetyl-CoA C-acetyltransferase: QN084_04685, QN084_13925, QN084_17800, QN084_21975, QN084_22115; acetyl-CoA acyltransferase: QN084_20100.
- [Dihydrolipoyllysine-residue (2-methylpropanoyl)transferase] S-(2-methylpropanoyl)dihydrolipoyllysine => 2-Methylpropanoyl-CoA + Enzyme N6-(dihydrolipoyl)lysine. 2-Methylpropanoyl-CoA + Enzyme N6-(dihydrolipoyl)lysine <=> CoA + [Dihydrolipoyllysine-residue (2-methylpropanoyl)transferase] S-(2-methylpropanoyl)dihydrolipoyllysine (R02662, EC 2.3.1.168). Catalysed by 2-oxoisovalerate dehydrogenase E2 component (dihydrolipoyl transacylase): QN084_05425, QN084_09120, QN084_18855.
- 2-Methylpropanoyl-CoA => 2-Methylprop-2-enoyl-CoA. 2-Methylpropanoyl-CoA + Acceptor <=> 2-Methylprop-2-enoyl-CoA + Reduced acceptor (R02661, EC 1.3.8.5). Catalysed by short-chain 2-methylacyl-CoA dehydrogenase: QN084_18880.
- 2-Methylprop-2-enoyl-CoA => (S)-3-Hydroxyisobutyryl-CoA. 2-Methylprop-2-enoyl-CoA + H2O <=> (S)-3-Hydroxyisobutyryl-CoA (R04224, EC 4.2.1.17). Catalysed by enoyl-CoA hydratase: QN084_14070.
- (S)-3-Hydroxyisobutyrate <=> (S)-Methylmalonate semialdehyde. (S)-3-Hydroxyisobutyrate + NAD+ <=> (S)-Methylmalonate semialdehyde + NADH + H+ (R05066, EC 1.1.1.31). Catalysed by 3-hydroxyisobutyrate dehydrogenase: QN084_11980, mmsB (QN084_14065).
- 3-Methylcrotonyl-CoA <=> 3-Hydroxyisovaleryl-CoA. 3-Hydroxyisovaleryl-CoA <=> 3-Methylcrotonyl-CoA + H2O (R04137, EC 4.2.1.17). Catalysed by enoyl-CoA hydratase: QN084_14070.
- Acetoacetate <=> Acetoacetyl-CoA. Succinyl-CoA + Acetoacetate <=> Succinate + Acetoacetyl-CoA (R00410, EC 2.8.3.5). Catalysed by 3-oxoacid CoA-transferase subunit A: QN084_13935, QN084_18885; 3-oxoacid CoA-transferase subunit B: QN084_13930, QN084_18890.
- L-Valine <=> 3-Methyl-2-oxobutanoic acid. L-Valine + 2-Oxoglutarate <=> 3-Methyl-2-oxobutanoic acid + L-Glutamate (R01214, EC 2.6.1.42). Catalysed by branched-chain amino acid aminotransferase: QN084_02405.
- 2-Methyl-3-oxopropanoate => Propanoyl-CoA. 2-Methyl-3-oxopropanoate + CoA + NAD+ <=> Propanoyl-CoA + CO2 + NADH + H+ (R00922, EC 1.2.1.27). Catalysed by malonate-semialdehyde dehydrogenase (acetylating) / methylmalonate-semialdehyde dehydrogenase: QN084_14055, QN084_16805.
- L-Isoleucine <=> (S)-3-Methyl-2-oxopentanoic acid. L-Isoleucine + 2-Oxoglutarate <=> (S)-3-Methyl-2-oxopentanoic acid + L-Glutamate (R02199, EC 2.6.1.42). Catalysed by branched-chain amino acid aminotransferase: QN084_02405.
- L-3-Aminoisobutanoate <=> (S)-Methylmalonate semialdehyde. L-Alanine + (S)-Methylmalonate semialdehyde <=> Pyruvate + L-3-Aminoisobutanoate (R04187, EC 2.6.1.18). Catalysed by beta-alanine--pyruvate transaminase: QN084_07195.
- L-3-Aminoisobutanoate <=> (S)-Methylmalonate semialdehyde. L-3-Aminoisobutanoate + 2-Oxoglutarate <=> (S)-Methylmalonate semialdehyde + L-Glutamate (R04188, EC 2.6.1.22). Catalysed by 4-aminobutyrate aminotransferase / (S)-3-amino-2-methylpropionate transaminase / 5-aminovalerate transaminase: gabT (QN084_05170).

The pathway described above: Valine, leucine and isoleucine degradation - Paenarthrobacter sp. R1
KEGG pathway phrz00280
Class: Metabolism > Amino acid metabolism
